MetaCyc:tetrahydrofolate biosynthesis II in an organism or community that the file does not name
Subsystem of Model Exported from COBRA Toolbox (emilpaulitz/PCM), a genome-scale metabolic model of an organism or community that the file does not name. It holds 3 reactions and 5 genes.

reaction | equation | compartment | EC | gene rule | PMID
chorismate:L-glutamine aminotransferase; 2.6.1.85 | Glutamine + H+, proton + Chorismate + 10.8875 prot_G00567 => Glutamate + 4-Amino-4-deoxychorismate | chloroplast | 2.6.1.85 | ATAre_2_2G28020 | -
4-amino-4-deoxychorismate pyruvate-lyase; 4.1.3.38 | 4-Amino-4-deoxychorismate + 0.630835 prot_A0A1I9LMN9 + 0.561127 prot_G00599 + 0.242813 prot_G01219 => Pyruvate + H+, proton + 4-Aminobenzoate; p-ABA | chloroplast | 4.1.3.38 | ATAre_2_2G28700 and At3g55870 and ATAre_2_5G56100 | -
4-amino-4-deoxychorismate pyruvate-lyase; 4.1.3.38 | 4-Amino-4-deoxychorismate + 0.561127 prot_G00599 + 0.242813 prot_G01219 + 0.532225 prot_G01371 => Pyruvate + H+, proton + 4-Aminobenzoate; p-ABA | chloroplast | 4.1.3.38 | ATAre_2_2G28700 and ATAre_2_5G14480 and ATAre_2_5G56100 | -

Genes: ATAre_2_2G28020, ATAre_2_2G28700, At3g55870, ATAre_2_5G56100, ATAre_2_5G14480